One subsystem of allOutput (diCenzo-GC/S_meliloti_pSymA_swapping), a genome-scale metabolic model of an organism or community that the file does not name: 14 reactions and 16 genes.
The model file names no subsystems; reactions are grouped by the subsystem or pathway that their identifiers have in BiGG, VMH, KEGG or MetaCyc, so a group may be only a fragment of its pathway.

reaction | equation | compartment | EC | gene rule | PMID
ATP:NAD+ 2'-phosphotransferase | NAD + ATP <-> NADP + ADP | cytosol | 2.7.1.23 | smc01331 or (smc01331) | -
NADPH:NAD+ oxidoreductase (B-specific) | NAD + NADPH <-> NADH + NADP | cytosol | 1.6.1.1, 1.6.1.2, 1.6.1.3 | ((smc03950 or smc03939) or smc03938 or smc00300) or (((smc03950 or smc03939) or smc03938 or smc00300)) | -
L-aspartate oxidase | O2 + L-Aspartate -> H+ + H2O2 + Iminoaspartate | cytosol | 1.4.3.16 | smc02599 or (smc02599) | -
quinolinate synthase | Iminoaspartate + Glycerone-phosphate -> 2 H2O + H+ + Phosphate + Quinolinate | cytosol | 2.5.1.72 | smc02601 or (smc02601) | -
Nicotinate-nucleotide:pyrophosphate phosphoribosyltransferase | 2 H+ + PRPP + Quinolinate -> PPi + CO2 + Nicotinate ribonucleotide | cytosol | 2.4.2.19 | smc02598 or (smc02598) | -
Nicotinate D-ribonucleotide:pyrophosphate phosphoribosyltransferase | PPi + Nicotinate ribonucleotide <-> H+ + PRPP + Niacin | cytosol | 2.4.2.11 | smc02276 or (smc02276) | -
Nicotinate D-ribonucleoside:orthophosphate ribosyltransferase | Phosphate + Nicotinate D-ribonucleoside <-> Ribose 1-phosphate + Niacin | cytosol | 2.4.2.1 | (smc00850 or smc04123) or ((smc00850 or smc04123)) | -
N-Ribosylnicotinamide:orthophosphate ribosyltransferase | Phosphate + N-Ribosylnicotinamide <-> Ribose 1-phosphate + Nicotinamide | cytosol | 2.4.2.1 | (smc00850 or smc04123) or ((smc00850 or smc04123)) | -
Nicotinamide amidohydrolase | H2O + Nicotinamide -> NH3 + Niacin | cytosol | 3.5.1.19, 3.5.1.4 | smc02275 or (smc02275) | -
ATP:nicotinamide-nucleotide adenylyltransferase | ATP + Nicotinate ribonucleotide <-> PPi + Deamido-NAD | cytosol | 2.7.7.1, 2.7.7.18 | smc03778 or (smc03778) | -
Deamino-NAD+:ammonia ligase (AMP-forming) | NH3 + ATP + Deamido-NAD -> NAD + PPi + AMP | cytosol | 6.3.1.5, 6.3.5.1 | (Annotated_BL225C.CDS.13578 or smc00161) or ((smc00161)) | -
Deamido-NAD+:L-glutamine amido-ligase (AMP-forming) | H2O + ATP + L-Glutamine + Deamido-NAD -> NAD + PPi + L-Glutamate + AMP | cytosol | 6.3.5.1 | smc00161 or (smc00161) | -
Nicotinate D-ribonucleotide phosphohydrolase | H2O + Nicotinate ribonucleotide -> H+ + Phosphate + Nicotinate D-ribonucleoside | cytosol | 3.1.3.5 | smc04018 or (smc04018) | -
Nicotinamide ribonucleotide phosphohydrolase | H2O + Nicotinamide ribonucleotide -> H+ + Phosphate + N-Ribosylnicotinamide | cytosol | 3.1.3.5 | smc04018 or (smc04018) | -

Subsystem: Nicotinate and nicotinamide metabolism